Cardiolipin Biosynthesis CL(i-14:0/17:0/22:0/23:0) (SMP0317523, PW323190)

Organism: Mus musculus
Category: Metabolite Pathway / Metabolic
Propagated by homology from PW239216

Description:
Cardiolipin (CL) is an important component of the inner mitochondrial membrane where it constitutes about 20% of the total lipid composition. It is essential for the optimal function of numerous enzymes that are involved in mitochondrial energy metabolism (Wikipedia). Cardiolipin biosynthesis occurs mainly in the mitochondria, but there also exists an alternative synthesis route for CDP-diacylglycerol that takes place in the endoplasmic reticulum. This second route may supplement this pathway. All membrane-localized enzymes are coloured dark green in the image. First, dihydroxyacetone phosphate (or glycerone phosphate) from glycolysis is used by the cytosolic enzyme glycerol-3-phosphate dehydrogenase [NAD(+)] to synthesize sn-glycerol 3-phosphate. Second, the mitochondrial outer membrane enzyme glycerol-3-phosphate acyltransferase esterifies an acyl-group to the sn-1 position of sn-glycerol 3-phosphate to form 1-acyl-sn-glycerol 3-phosphate (lysophosphatidic acid or LPA). Third, the enzyme 1-acyl-sn-glycerol-3-phosphate acyltransferase converts LPA into phosphatidic acid (PA or 1,2-diacyl-sn-glycerol 3-phosphate) by esterifying an acyl-group to the sn-2 position of the glycerol backbone. PA is then transferred to the inner mitochondrial membrane to continue cardiolipin synthesis. Fourth, magnesium-dependent phosphatidate cytidylyltransferase catalyzes the conversion of PA into CDP-diacylglycerol. Fifth, CDP-diacylglycerol--glycerol-3-phosphate 3-phosphatidyltransferase synthesizes phosphatidylglycerophosphate (PGP). Sixth, phosphatidylglycerophosphatase and protein-tyrosine phosphatase dephosphorylates PGP to form phosphatidylglycerol (PG). Last, cardiolipin synthase catalyzes the synthesis of cardiolipin by transferring a phosphatidyl group from a second CDP-diacylglycerol to PG. It requires a divalent metal cation cofactor.

Proteins:
Glycerol-3-phosphate dehydrogenase [NAD(+)], cytoplasmic (Gpd1, P13707); Glycerol-3-phosphate dehydrogenase [NAD(+)], cytoplasmic (Gpd1, Q5DTS5); 1-Acyl-sn-glycerol-3-phosphate acyltransferase epsilon (Agpat5, Q9D1E8); 1-acyl-sn-glycerol-3-phosphate acyltransferase epsilon (Agpat5, Q8CGN6); Phosphatidate cytidylyltransferase 2 (Cds2, Q99L43); Phosphatidate cytidylyltransferase 2 (Cds2, Q6NSU1); CDP-diacylglycerol--glycerol-3-phosphate 3-phosphatidyltransferase, mitochondrial (Pgs1, Q8BHF7); CDP-diacylglycerol--glycerol-3-phosphate 3-phosphatidyltransferase, mitochondrial (Pgs1, Q8R4R7); Phosphatidylglycerophosphatase and protein-tyrosine phosphatase 1 (Ptpmt1, Q66GT5); Phosphatidylglycerophosphatase and protein-tyrosine phosphatase 1 (Ptpmt1, Q9D622); Glycerol-3-phosphate acyltransferase; Cardiolipin synthase

Genes in the diagram:
Gpam, Crls1

Metabolites:
Coenzyme A; Cytidine monophosphate; Cytidine triphosphate; Dihydroxyacetone phosphate; Glycerol 3-phosphate; Heptadecanoyl-CoA; Hydrogen Ion; Isotetradecanoyl-CoA; LysoPA(i-14:0/0:0); NAD; NADH; PG(16:0/16:0); Phosphate; Pyrophosphate; Water

Reactions among these elements:
1. Dihydroxyacetone phosphate + NADH => Glycerol 3-phosphate + NAD; catalysed by Glycerol-3-phosphate dehydrogenase [NAD(+)], cytoplasmic (Gpd1)
2. Isotetradecanoyl-CoA + Glycerol 3-phosphate => Coenzyme A + LysoPA(i-14:0/0:0); catalysed by Glycerol-3-phosphate acyltransferase

References:
PMID 3027100, PMID 3755721, PMID 3015943, PMID 1721057, PMID 16682971, PMID 16141072